One subsystem of blankName (saracardoso/Metabolic_Models), a genome-scale metabolic model of Homo sapiens: 53 reactions and 40 genes.

1. MAR04681, EC 4.1.1.28
   H+ + phenylalanine → CO2 + phenethylamine  (cytosol)
   Genes: DDC

2. MAR04682, EC 1.4.3.4, 1.4.3.21
   H2O + O2 + phenethylamine → H+ + H2O2 + NH3 + phenylacetaldehyde  (cytosol)
   Genes: AOC1 or MAOB or AOC3 or AOC2 or MAOA

3. MAR04683, EC 1.2.1.5, 1.2.1.39
   H2O + NAD+ + phenylacetaldehyde → 2 H+ + NADH + phenylacetate  (cytosol)
   Genes: ALDH3B1 or ALDH3A1 or ALDH3B2 or ALDH1A3
   Evidence: PMID 15230339 Closed in the default model.

4. MAR04686, EC 1.2.1.5
   2 H+ + NADPH + phenylacetate ⇌ H2O + NADP+ + phenylacetaldehyde  (cytosol)
   Genes: ALDH3B1 or ALDH3A1 or ALDH3B2 or ALDH1A3
   Evidence: PMID 17379813, 18621017

5. Formation of Tyraminium
   H+ + NADPH + O2 + phenethylamine → H2O + NADP+ + tyramine  (cytosol)
   Evidence: PMID 23683503

6. MAR08535, EC 2.8.2.1
   PAPS + tyramine → H+ + PAP + tyramine-O-sulfate  (cytosol)
   Genes: SULT1A1 or SULT1A2 or SULT1A4 or SULT1A3 Closed in the default model.

7. Formation of Dopamine
   H+ + NADPH + O2 + tyramine → dopamine + H2O + NADP+  (cytosol)
   Evidence: PMID 23683503 Closed in the default model.

8. MAR07689, EC 2.8.2.1
   dopamine + PAPS → dopamine-3-O-sulfate + H+ + PAP  (cytosol)
   Genes: SULT1A1 or SULT1A2 or SULT1A4 or SULT1A3

9. Dopamine 4-O-Sulfotransferase, EC 2.8.2.1
   dopamine + PAPS → H+ + PAP + Dopamine 4-O-Sulphate  (cytosol)
   Genes: SULT1A1 or SULT1A3
   Evidence: PMID 23683503

10. Dopamine 4-O-Glucuronidation, EC 2.4.1.17
   dopamine + UDP-glucuronate → H+ + UDP + Dopamine-4-O-Glucuronide  (cytosol)
   Genes: (CHPF and CHSY1) or CSGALNACT1 or CSGALNACT2 or CHSY3
   Evidence: PMID 19116261

11. Dopamine 3-O-Glucuronidation, EC 2.4.1.17
   dopamine + UDP-glucuronate → H+ + UDP + Dopamine-3-O-Glucuronide  (cytosol)
   Genes: (CHPF and CHSY1) or CSGALNACT1 or CSGALNACT2 or CHSY3
   Evidence: PMID 23683503

12. Tyrosinase: Dopamine Oxidation, EC 1.14.18.1
   2 dopamine + O2 → 2 dopamine-O-quinone + 2 H2O  (cytosol)
   Genes: TYR
   Evidence: PMID 10563835

13. Dopamine-O-Quinone Cysteine Addition
   cysteine + dopamine-O-quinone → 5-S-Cysteinyldopamine  (cytosol)
   Evidence: PMID 9952424 Closed in the default model.

14. MAR04702, EC 4.1.1.-
   homogentisate + NADPH + O2 → CO2 + gentisate aldehyde + H2O + NADP+  (cytosol)

15. MAR04703, EC 1.2.1.29
   gentisate aldehyde + H2O + NAD+ → 2,5-dihydroxybenzoate + 2 H+ + NADH  (cytosol)
   Genes: AOX1
   Evidence: PMID 11569919, 16143537

16. MAR04704, EC 1.2.3.1
   gentisate aldehyde + H2O + O2 → 2,5-dihydroxybenzoate + H+ + H2O2  (cytosol)
   Genes: AOX1
   Evidence: PMID 11569919, 16143537 Closed in the default model.

17. MAR07701, EC 1.11.1.-, 1.6.3.1
   H+ + NADPH + O2 → H2O2 + NADP+  (cytosol)
   Genes: DUOX1 or DUOX2 Closed in the default model.

18. MAR08094
   noradrenaline + PAPS → H+ + norepinephrine sulfate + PAP  (cytosol)
   Genes: SULT1A3

19. MAR08529, EC 1.4.3.6, 1.4.3.21, 1.4.3.22
   H2O + methylamine + O2 → formaldehyde + H+ + H2O2 + NH3  (cytosol)
   Genes: AOC1 or AOC3 or AOC2 Closed in the default model.

20. MAR03935, EC 4.4.1.22
   formaldehyde + GSH ⇌ hydroxymethylglutathione  (cytosol)
   Genes: HMGCL

21. MAR08530, EC 1.1.1.1
   formaldehyde + GSH + NAD+ → formylglutathione + H+ + NADH  (cytosol)
   Genes: ADHFE1 or ADH6 or ADH1A or ADH7 or ADH1B or ADH5 or ADH4 or ADH1C Closed in the default model.

22. MAR08534, EC 2.8.2.1
   PAPS + triiodothyronine → 3,5,3-triiodothyronine-4-sulfate + H+ + PAP  (cytosol)
   Genes: SULT1A1 or SULT1A2 or SULT1A4 or SULT1A3 Closed in the default model.

23. MAR08537, EC 1.14.16.2
   O2 + tetrahydrobiopterin + tyrosine → 4alpha-hydroxytetrahydrobiopterin + L-dopa  (cytosol)
   Genes: TH Closed in the default model.

24. MAR08542, EC 1.14.18.1
   2 L-dopa + O2 → 2 H2O + 2 L-dopaquinone  (cytosol)
   Genes: TYR

25. MAR08541, EC 1.14.18.1
   O2 + 2 tyrosine → 2 L-dopa  (cytosol)
   Genes: TYR Closed in the default model.

26. Methylamine Oxidase, EC 1.4.3.6
   H2O + methylamine + O2 → formaldehyde + H2O2 + NH4+  (cytosol)
   Genes: AOC1 or AOC3 or AOC2
   Evidence: PMID 11136547, 14715500, 9131641 Closed in the default model.

27. Acetylation of Tyrosine, EC 2.3.1.1
   acetyl-CoA + tyrosine → CoA + H+ + N-Acetyl-Tyrosine  (mitochondria)
   Evidence: PMID 7705801, 2507878, 11005799 Closed in the default model.

28. Alternative Route for Formation of Succinylacetone, from Fumarylacetoacetate
   fumarylacetoacetate + H+ + NADH → NAD+ + Succinyl-Acetoacetate  (cytosol)
   Evidence: PMID 270706, 8790725, 12052898, 16448836, 7246125, 8776026 Closed in the default model.

29. Alternative Route for Formation of Succinylacetone, from Succinyl-Acetoacetate
   H+ + Succinyl-Acetoacetate → CO2 + Succinylacetone  (cytosol)
   Evidence: PMID 270706, 8790725, 12052898, 16448836, 7246125, 8776026

30. Alternative Route for Formation of Succinylacetone, from Maleylacetoacetate
   4-maleylacetoacetate + H+ + NADH → NAD+ + Succinyl-Acetoacetate  (cytosol)
   Evidence: PMID 270706, 8790725, 12052898, 16448836, 7246125, 8776026

31. Formation of Vanilpyruvic Acid from Vanilalanine, EC 2.6.1.2
   3-O-methyldopa + AKG → glutamate + Vanilpyruvic Acid  (cytosol)
   Genes: GPT2 or GPT Closed in the default model.

32. Formation of Vanil-Lactate
   H+ + NADH + Vanilpyruvic Acid → NAD+ + Vanil-Lactate  (cytosol) Closed in the default model.

33. Acetylation of 3-Methoxy-Tyrosine
   acetyl-CoA + 3-O-methyldopa → CoA + H+ + N-Acetylvanilalanine  (mitochondria) Closed in the default model.

34. 3, 4-Dihydroxyphenylethanol:NADP+ Reductase, EC 1.1.1.2
   3,4-dihydroxyphenylacetaldehyde + H+ + NADPH → NADP+ + 3,4-Dihydroxyphenylethanol  (cytosol)
   Genes: AKR1A1
   Evidence: PMID 10797558

35. Gamma-Glutamyltransferase, EC 2.3.2.2
   H2O + 5-S-glutathionyl-L-dopa → glutamate + 5-S-Cysteinylglycine Dopa  (extracellular)
   Genes: GGT5
   Evidence: PMID 9195564 Closed in the default model.

36. Cysteinylglycine Dipeptidase
   H2O + 5-S-Cysteinylglycine Dopa → glycine + 5-S-cysteinyldopa  (extracellular)
   Evidence: PMID 9195564 Closed in the default model.

37. MAR04685, EC 1.2.1.5, 1.2.1.39
   H2O + NAD+ + phenylacetaldehyde → 2 H+ + NADH + phenylacetate  (mitochondria)
   Genes: ALDH3B1 or ALDH3A1 or ALDH3B2 or ALDH1A3
   Evidence: PMID 15230339 Closed in the default model.

38. MAR04687, EC 1.2.1.5
   2 H+ + NADPH + phenylacetate → H2O + NADP+ + phenylacetaldehyde  (mitochondria)
   Genes: ALDH3B1 or ALDH3A1 or ALDH3B2 or ALDH1A3
   Evidence: PMID 17379813, 18621017 Closed in the default model.

39. MAR06988, EC 1.11.1.8
   2 H+ + H2O2 + 2 iodide → 2 H2O + iodine  (cytosol)
   Genes: TPO

40. MAR08543, EC 1.11.1.8
   3-iodo-L-tyrosine + iodine → 3,5-diiodo-L-tyrosine + H+ + iodide  (cytosol)
   Genes: TPO

41. MAR08544, EC 1.11.1.8
   iodine + tyrosine → 3-iodo-L-tyrosine + H+ + iodide  (cytosol)
   Genes: TPO

42. MAR08533, EC 1.14.18.1
   2 2-carboxy-2,3-dihydro-5,6-dihydroxyindole + O2 → 2 H2O + 2 L-dopachrome  (cytosol)
   Genes: TYR Closed in the default model.

43. MAR09733
   H+ + L-dopachrome → CO2 + 5,6-dihydroxyindole  (cytosol) Closed in the default model.

44. MAR09734, EC 1.14.18.1
   O2 + 2 5,6-dihydroxyindole → 2 H2O + 2 indole-5,6-quinone  (cytosol)
   Genes: TYR Closed in the default model.

45. MAR08540
   5,6-dihydroxyindole-2-carboxylate + O2 + indole-5,6-quinone → H2O + eumelanin  (cytosol) Closed in the default model.

46. RE3198C
   H+ + L-dopachrome + NADH → 2-carboxy-2,3-dihydro-5,6-dihydroxyindole + NAD+  (cytosol)
   Evidence: PMID 11744399 Closed in the default model.

47. L-Dopachrome Decarboxylation
   H+ + L-dopachrome → CO2 + dopaminochrome  (cytosol)
   Evidence: PMID 23683503 Closed in the default model.

48. Tyrosinase: 5, 6-Dihydroxyindole Oxygen Oxidoreductase, EC 1.14.18.1
   2 dopaminochrome + O2 → 2 H2O + 2 indole-5,6-quinone  (cytosol)
   Genes: TYR
   Evidence: PMID 24548101 Closed in the default model.

49. Leukoaminochrome Autoxidation
   leukoaminochrome + O2 → H2O2 + 2,3-Dihydro-1H-Indole-5,6-Dione  (cytosol)
   Evidence: PMID 22966478

50. Dt-Diaphorase: NADP Quinone Oxireductase
   H+ + NADPH + 2,3-Dihydro-1H-Indole-5,6-Dione → leukoaminochrome + NADP+  (cytosol)
   Genes: NQO1
   Evidence: PMID 22966478 Closed in the default model.

51. Dt-Diaphorase: NAD Quinone Oxireductase
   H+ + NADH + 2,3-Dihydro-1H-Indole-5,6-Dione → leukoaminochrome + NAD+  (cytosol)
   Genes: NQO1
   Evidence: PMID 22966478 Closed in the default model.

52. 2, 3-Dihydro-1H-Indole-5, 6-Dione Tautomerization
   2,3-Dihydro-1H-Indole-5,6-Dione → dopaminochrome  (cytosol) Closed in the default model.

53. 2, 3-Dihydro-1H-Indole-5, 6-Dione Glutathione Conjugation, EC 2.5.1.18
   GSH + 2,3-Dihydro-1H-Indole-5,6-Dione ⇌ 4-S-Glutathionyl-5,6-Dihydroxyindoline  (cytosol)
   Genes: GSTM2
   Evidence: PMID 24548101

Subsystem: Tyrosine metabolism